One subsystem of AGORA2 Bifidobacterium breve MCC 1454, a genome-scale metabolic model of Bifidobacterium breve MCC 1454, version 2.01: 7 reactions and 6 genes.

1. acyl-carrier protein synthase, EC 2.7.8.7
   apoprotein + CoA → acyl carrier protein + H+ + adenosine 3,5-bismonophosphate(4-)  (cytosol)
   Genes: BBM1454_RS07450

2. 2 dehydropantoate 2 reductase, EC 1.1.1.169
   2-Dehydropantoate + H+ + NADPH ⇌ NADP+ + (R)-Pantoate  (cytosol)
   Genes: BBM1454_RS00910 or BBM1454_RS00940

3. Pantothenate Kinase, EC 2.7.1.33
   ATP + (R)-Pantothenate → D-4-Phosphopantothenate + ADP + H+  (cytosol)
   Genes: BBM1454_RS03500

4. Phosphopantothenate-Cysteine Ligase, EC 6.3.2.-, 6.3.2.5
   D-4-Phosphopantothenate + ATP + L-cysteine → N-((R)-4-Phosphopantothenoyl)-L-cysteine + AMP + H+ + Diphosphate  (cytosol)

5. Phosphopantothenoylcysteine Decarboxylase, EC 4.1.1.36
   N-((R)-4-Phosphopantothenoyl)-L-cysteine + H+ → CO2 + Pantetheine 4-phosphate  (cytosol)

6. Phosphopantetheine Adenylyltransferase (Ec 2.7.7.3)
   ATP + H+ + Pantetheine 4-phosphate → Dephospho-CoA + Diphosphate  (cytosol)
   Genes: BBM1454_RS07640

7. Dephospho Coenzyme A Kinase, EC 2.7.1.24
   ATP + Dephospho-CoA → ADP + CoA + H+  (cytosol)
   Genes: BBM1454_RS04680

Genes: BBM1454_RS07450, BBM1454_RS04680, BBM1454_RS00910, BBM1454_RS00940, BBM1454_RS03500, BBM1454_RS07640

Subsystem: CoA synthesis